One subsystem of 333849.47 (emmamglass/PATHGENN), a genome-scale metabolic model of Enterococcus faecium DO: 3 reactions and 8 genes.
The model file names no subsystems; reactions are grouped by the subsystem or pathway that their identifiers have in BiGG, VMH, KEGG or MetaCyc, so a group may be only a fragment of its pathway.
The model names genes by KEGG entries, such as efc:EFAU004_01585. These are probably homologs, not this organism's own genes.

1. Digalactosylceramide galactohydrolase, EC 3.2.1.22
   Digalactosylceramide + H2O <-> beta D-Galactose + Cerebroside  (cytosol)
   Genes: efc:EFAU004_01585

2. Sulfatide sulfohydrolase, EC 3.1.6.1, 3.1.6.8
   Sulfatide + H2O <-> Sulfate + H+ + Cerebroside  (cytosol)
   Genes: vir:X953_15095 or efu:HMPREF0351_12962

3. R06099, EC 3.2.1.23
   LacCer + H2O <-> Glucocerebroside + alpha-D-Galactose  (cytosol)
   Genes: efau:EFAU085_01667 or efc:EFAU004_01583 or pmw:B2K_29645 or efu:HMPREF0351_12989 or fmg:HYN48_03960

Subsystem: Sphingolipid metabolism